Pathway: Nucleotide metabolism - Mycolicibacterium gilvum PYR-GCK
KEGG pathway mgi01232
Organism: Mycolicibacterium gilvum PYR-GCK (Prokaryotes > Bacteria > Actinomycetota > Mycolicibacterium)
Genes are placed on KEGG's reference pathway by orthology. The organism may not use every step.
Class: Pathway map

Deoxyribonucleotide biosynthesis, ADP/GDP/CDP/UDP => dATP/dGTP/dCTP/dUTP (module M00053, complete in this genome):
Step 1: ADP => dADP. dADP + Thioredoxin disulfide + H2O <=> Thioredoxin + ADP (R02017, EC 1.17.4.1). Catalysed by ribonucleoside-diphosphate reductase alpha chain: Mflv_4305; ribonucleoside-diphosphate reductase beta chain: Mflv_3061, Mflv_4286.
Step 2: dADP <=> dATP. ATP + dADP <=> ADP + dATP (R01137, EC 2.7.4.6). Catalysed by nucleoside-diphosphate kinase: Mflv_2633.
Step 3: New starting compound: GDP => dGDP. dGDP + Thioredoxin disulfide + H2O <=> GDP + Thioredoxin (R02019, EC 1.17.4.1). Catalysed by ribonucleoside-diphosphate reductase alpha chain: Mflv_4305; ribonucleoside-diphosphate reductase beta chain: Mflv_3061, Mflv_4286.
Step 4: dGDP <=> dGTP. ATP + dGDP <=> ADP + dGTP (R01857, EC 2.7.4.6). Catalysed by nucleoside-diphosphate kinase: Mflv_2633.
Step 5: New starting compound: CDP => dCDP. dCDP + Thioredoxin disulfide + H2O <=> Thioredoxin + CDP (R02024, EC 1.17.4.1). Catalysed by ribonucleoside-diphosphate reductase alpha chain: Mflv_4305; ribonucleoside-diphosphate reductase beta chain: Mflv_3061, Mflv_4286.
Step 6: dCDP <=> dCTP. ATP + dCDP <=> ADP + dCTP (R02326, EC 2.7.4.6). Catalysed by nucleoside-diphosphate kinase: Mflv_2633.
Step 7: New starting compound: UDP <=> dUDP. dUDP + Thioredoxin disulfide + H2O <=> Thioredoxin + UDP (R02018, EC 1.17.4.1). Catalysed by ribonucleoside-diphosphate reductase alpha chain: Mflv_4305; ribonucleoside-diphosphate reductase beta chain: Mflv_3061, Mflv_4286.
Step 8: dUDP <=> dUTP. ATP + dUDP <=> ADP + dUTP (R02331, EC 2.7.4.6). Catalysed by nucleoside-diphosphate kinase: Mflv_2633.

Pyrimidine deoxyribonucleotide biosynthesis, UDP => dTTP (module M00938, complete in this genome):
Step 1: UDP <=> dUDP. Reaction R02018 (Mflv_4305, Mflv_3061, Mflv_4286), as in step 7 of module M00053.
Step 2: dUDP <=> dUTP. Reaction R02331 (Mflv_2633), as in step 8 of module M00053.
Step 3: dUTP => dUMP. dUTP + H2O <=> dUMP + Diphosphate (R02100, EC 3.6.1.23). Catalysed by dUTP diphosphatase: Mflv_3933.
Step 4: dUMP => dTMP. dUMP + 5,10-Methylenetetrahydrofolate <=> Dihydrofolate + dTMP (R02101, EC 2.1.1.45). Catalysed by thymidylate synthase: Mflv_4007. Alternatively: 5,10-Methylenetetrahydrofolate + dUMP + NADPH + H+ <=> Tetrahydrofolate + dTMP + NADP+ (R06613, EC 2.1.1.148). Catalysed by thymidylate synthase (FAD): Mflv_4001.
Step 5: dTMP => dTDP. ATP + dTMP <=> ADP + dTDP (R02094, EC 2.7.4.9). Catalysed by dTMP kinase: Mflv_4714.
Step 6: dTDP <=> dTTP. ATP + dTDP <=> ADP + dTTP (R02093, EC 2.7.4.6). Catalysed by nucleoside-diphosphate kinase: Mflv_2633.

Guanine ribonucleotide biosynthesis, IMP => GDP,GTP (module M00050, complete in this genome):
Step 1: IMP => Xanthosine 5'-phosphate. IMP + NAD+ + H2O <=> Xanthosine 5'-phosphate + NADH + H+ (R01130, EC 1.1.1.205). Catalysed by IMP dehydrogenase: Mflv_4908, Mflv_4909.
Step 2: Xanthosine 5'-phosphate => GMP. ATP + Xanthosine 5'-phosphate + Ammonia <=> AMP + Diphosphate + GMP (R01230, EC 6.3.5.2). Catalysed by GMP synthase (glutamine-hydrolysing): Mflv_3263, Mflv_4903. Alternatively: ATP + Xanthosine 5'-phosphate + L-Glutamine + H2O <=> AMP + Diphosphate + GMP + L-Glutamate (R01231, EC 6.3.5.2). Catalysed by GMP synthase (glutamine-hydrolysing): Mflv_3263, Mflv_4903.
Step 3: GMP <=> GDP. ATP + GMP <=> ADP + GDP (R00332, EC 2.7.4.8). Catalysed by guanylate kinase: Mflv_3740.
Step 4: GDP <=> GTP. ATP + GDP <=> ADP + GTP (R00330, EC 2.7.4.6). Catalysed by nucleoside-diphosphate kinase: Mflv_2633.

Pyrimidine ribonucleotide biosynthesis, UMP => UDP/UTP,CDP/CTP (module M00052, complete in this genome):
Step 1: UMP <=> UDP. ATP + UMP <=> ADP + UDP (R00158, EC 2.7.4.22). Catalysed by uridylate kinase: Mflv_4124.
Step 2: UDP <=> UTP. ATP + UDP <=> ADP + UTP (R00156, EC 2.7.4.6). Catalysed by nucleoside-diphosphate kinase: Mflv_2633.
Step 3: UTP => CTP. ATP + UTP + Ammonia <=> ADP + Orthophosphate + CTP (R00571, EC 6.3.4.2). Catalysed by CTP synthase: Mflv_3502. Alternatively: ATP + UTP + L-Glutamine + H2O <=> ADP + Orthophosphate + CTP + L-Glutamate (R00573, EC 6.3.4.2). Catalysed by CTP synthase: Mflv_3502.
Step 4: CTP <=> CDP. ATP + CDP <=> ADP + CTP (R00570, EC 2.7.4.6). Catalysed by nucleoside-diphosphate kinase: Mflv_2633.

Adenine ribonucleotide degradation, AMP => Urate (module M00958, complete in this genome):
Step 1: AMP => IMP. Reaction R00181. No gene is listed for this step.
Step 2: IMP => Inosine. IMP + H2O <=> Inosine + Orthophosphate (R01126, EC 3.1.3.5). Catalysed by 5'/3'-nucleotidase: Mflv_0948.
Step 3: From the substrate of step 1: AMP => Adenosine. AMP + H2O <=> Adenosine + Orthophosphate (R00183, EC 3.1.3.5). Catalysed by 5'/3'-nucleotidase: Mflv_0948.
Step 4: Adenosine => Inosine. Adenosine + H2O <=> Inosine + Ammonia (R01560, EC 3.5.4.4). Catalysed by adenosine deaminase: Mflv_4841; purine-nucleoside/S-methyl-5'-thioadenosine phosphorylase / adenosine deaminase: Mflv_2992.
Step 5: Inosine <=> Hypoxanthine. Inosine + Orthophosphate <=> Hypoxanthine + alpha-D-Ribose 1-phosphate (R01863, EC 2.4.2.1). Catalysed by purine-nucleoside phosphorylase: Mflv_4828; purine-nucleoside/S-methyl-5'-thioadenosine phosphorylase / adenosine deaminase: Mflv_2992.
Step 6: Hypoxanthine => Xanthine. Hypoxanthine + NAD+ + H2O <=> Xanthine + NADH + H+ (R01768, EC 1.17.1.4). Catalysed by xanthine dehydrogenase YagR molybdenum-binding subunit: Mflv_0284; xanthine dehydrogenase YagS FAD-binding subunit: Mflv_0283; xanthine dehydrogenase YagT iron-sulfur-binding subunit: Mflv_0282.
Step 7: Xanthine => Urate. Xanthine + NAD+ + H2O <=> Urate + NADH + H+ (R02103, EC 1.17.1.4). Catalysed by xanthine dehydrogenase YagR molybdenum-binding subunit: Mflv_0284; xanthine dehydrogenase YagS FAD-binding subunit: Mflv_0283; xanthine dehydrogenase YagT iron-sulfur-binding subunit: Mflv_0282.

Adenine ribonucleotide biosynthesis, IMP => ADP,ATP (module M00049, complete in this genome):
Step 1: IMP => N6-(1,2-Dicarboxyethyl)-AMP. GTP + IMP + L-Aspartate <=> GDP + Orthophosphate + N6-(1,2-Dicarboxyethyl)-AMP (R01135, EC 6.3.4.4). Catalysed by adenylosuccinate synthase: Mflv_0228.
Step 2: N6-(1,2-Dicarboxyethyl)-AMP => AMP. N6-(1,2-Dicarboxyethyl)-AMP <=> Fumarate + AMP (R01083, EC 4.3.2.2). Catalysed by adenylosuccinate lyase: Mflv_1613.
Step 3: AMP <=> ADP. ATP + AMP <=> 2 ADP (R00127, EC 2.7.4.3). Catalysed by adenylate kinase: Mflv_5021.
Step 4: ADP <=> ATP. ATP + NDP <=> ADP + Nucleoside triphosphate (R00331, EC 2.7.4.6). Catalysed by nucleoside-diphosphate kinase: Mflv_2633.

Guanine ribonucleotide degradation, GMP => Urate (module M00959, partly present):
Step 1: GMP => Guanosine. GMP + H2O <=> Guanosine + Orthophosphate (R01227, EC 3.1.3.5). Catalysed by 5'/3'-nucleotidase: Mflv_0948.
Step 2: Guanosine <=> Guanine. Guanosine + Orthophosphate <=> Guanine + alpha-D-Ribose 1-phosphate (R02147, EC 2.4.2.1). Catalysed by purine-nucleoside phosphorylase: Mflv_4828; purine-nucleoside/S-methyl-5'-thioadenosine phosphorylase / adenosine deaminase: Mflv_2992.
Step 3: Guanine => Xanthine. Reaction R01676. No gene is listed for this step.
Step 4: Xanthine => Urate. Reaction R02103 (Mflv_0284, Mflv_0283, Mflv_0282), as in step 7 of module M00958.

Further reactions:
* Adenine <=> AMP. AMP + Diphosphate <=> Adenine + 5-Phospho-alpha-D-ribose 1-diphosphate (R00190, EC 2.4.2.7). Catalysed by adenine phosphoribosyltransferase: Mflv_3813.
* Hypoxanthine => IMP. IMP + Diphosphate <=> Hypoxanthine + 5-Phospho-alpha-D-ribose 1-diphosphate (R01132, EC 2.4.2.8). Catalysed by hypoxanthine phosphoribosyltransferase: Mflv_1412.
* GMP => IMP. IMP + Ammonia + NADP+ <=> GMP + NADPH + H+ (R01134, EC 1.7.1.7). Catalysed by GMP reductase: Mflv_3360.
* dGTP => Deoxyguanosine. dGTP + H2O <=> Deoxyguanosine + Triphosphate (R01856, EC 3.1.5.1). Catalysed by dGTPase: Mflv_2721.
* dGMP => Deoxyguanosine. dGMP + H2O <=> Deoxyguanosine + Orthophosphate (R01968, EC 3.1.3.5). Catalysed by 5'/3'-nucleotidase: Mflv_0948.
* Deoxyguanosine <=> Guanine. Deoxyguanosine + Orthophosphate <=> Guanine + 2-Deoxy-D-ribose 1-phosphate (R01969, EC 2.4.2.1). Catalysed by purine-nucleoside phosphorylase: Mflv_4828.
* Guanine => GMP. GMP + Diphosphate <=> Guanine + 5-Phospho-alpha-D-ribose 1-diphosphate (R01229, EC 2.4.2.8). Catalysed by hypoxanthine phosphoribosyltransferase: Mflv_1412.
* dGMP <=> dGDP. ATP + dGMP <=> ADP + dGDP (R02090, EC 2.7.4.8). Catalysed by guanylate kinase: Mflv_3740.
* Cytosine => Uracil. Cytosine + H2O <=> Uracil + Ammonia (R00974, EC 3.5.4.1). Catalysed by cytosine/creatinine deaminase: Mflv_2579.
* Uracil => UMP. UMP + Diphosphate <=> Uracil + 5-Phospho-alpha-D-ribose 1-diphosphate (R00966, EC 2.4.2.9). Catalysed by uracil phosphoribosyltransferase: Mflv_3259, Mflv_4836; pyrimidine operon attenuation protein / uracil phosphoribosyltransferase: Mflv_3748.
* UMP => Uridine. UMP + H2O <=> Uridine + Orthophosphate (R00963, EC 3.1.3.5). Catalysed by 5'/3'-nucleotidase: Mflv_0948.
* CMP => Cytidine. CMP + H2O <=> Cytidine + Orthophosphate (R00511, EC 3.1.3.5). Catalysed by 5'/3'-nucleotidase: Mflv_0948.
* CMP <=> CDP. ATP + CMP <=> ADP + CDP (R00512, EC 2.7.4.25). Catalysed by CMP/dCMP kinase: Mflv_3494.
* Cytidine => Uridine. Cytidine + H2O <=> Uridine + Ammonia (R01878, EC 3.5.4.5). Catalysed by cytidine deaminase: Mflv_4843, Mflv_5437.
* dUMP => dUDP. ATP + dUMP <=> ADP + dUDP (R02098, EC 2.7.4.9). Catalysed by dTMP kinase: Mflv_4714.
* dUMP => Deoxyuridine. dUMP + H2O <=> Deoxyuridine + Orthophosphate (R02102, EC 3.1.3.5). Catalysed by 5'/3'-nucleotidase: Mflv_0948.
* dCMP => Deoxycytidine. dCMP + H2O <=> Deoxycytidine + Orthophosphate (R01664, EC 3.1.3.5). Catalysed by 5'/3'-nucleotidase: Mflv_0948.
* dCMP <=> dCDP. ATP + dCMP <=> ADP + dCDP (R01665, EC 2.7.4.25). Catalysed by CMP/dCMP kinase: Mflv_3494.
* Deoxycytidine => Deoxyuridine. Deoxycytidine + H2O <=> Deoxyuridine + Ammonia (R02485, EC 3.5.4.5). Catalysed by cytidine deaminase: Mflv_4843, Mflv_5437.
* dCTP => dUTP. dCTP + H2O <=> dUTP + Ammonia (R02325, EC 3.5.4.13). Catalysed by dCTP deaminase: Mflv_0291.
* dTMP => Thymidine. dTMP + H2O <=> Thymidine + Orthophosphate (R01569, EC 3.1.3.5). Catalysed by 5'/3'-nucleotidase: Mflv_0948.
* Thymidine <=> Thymine. Thymidine + Orthophosphate <=> Thymine + 2-Deoxy-D-ribose 1-phosphate (R01570, EC 2.4.2.4). Catalysed by thymidine phosphorylase: Mflv_4842.
* dTTP => dTMP. dTTP + H2O <=> dTMP + Diphosphate (R11323, EC 3.6.1.9, 3.6.1.-). Catalysed by nucleoside triphosphate diphosphatase: Mflv_1949; nucleoside triphosphate pyrophosphatase: Mflv_4776.
* Inosine => Hypoxanthine. Inosine + H2O <=> Hypoxanthine + D-Ribose (R01770, EC 3.2.2.1). Catalysed by purine nucleosidase: Mflv_4897.
* Adenosine <=> AMP. ATP + Adenosine <=> ADP + AMP (R00185, EC 2.7.1.20). Catalysed by adenosine kinase: Mflv_2947.
* Adenosine => Adenine. Adenosine + H2O <=> Adenine + D-Ribose (R01245, EC 3.2.2.1). Catalysed by purine nucleosidase: Mflv_4897.
* Adenosine <=> Adenine. Adenosine + Orthophosphate <=> Adenine + alpha-D-Ribose 1-phosphate (R01561, EC 2.4.2.1). Catalysed by purine-nucleoside phosphorylase: Mflv_4828; purine-nucleoside/S-methyl-5'-thioadenosine phosphorylase / adenosine deaminase: Mflv_2992.
* Xanthine => Xanthosine 5'-phosphate. Xanthosine 5'-phosphate + Diphosphate <=> Xanthine + 5-Phospho-alpha-D-ribose 1-diphosphate (R02142, EC 2.4.2.8). Catalysed by hypoxanthine phosphoribosyltransferase: Mflv_1412.
* Xanthosine 5'-phosphate => Xanthosine. Xanthosine 5'-phosphate + H2O <=> Xanthosine + Orthophosphate (R02719, EC 3.1.3.5). Catalysed by 5'/3'-nucleotidase: Mflv_0948.
* Xanthosine => Xanthine. Xanthosine + H2O <=> Xanthine + D-Ribose (R02143, EC 3.2.2.1). Catalysed by purine nucleosidase: Mflv_4897.
* Xanthosine <=> Xanthine. Xanthosine + Orthophosphate <=> Xanthine + alpha-D-Ribose 1-phosphate (R02297, EC 2.4.2.1). Catalysed by purine-nucleoside phosphorylase: Mflv_4828.
* ATP => AMP. ATP + H2O <=> AMP + Diphosphate (R00087, EC 3.6.1.9). Catalysed by nucleoside triphosphate diphosphatase: Mflv_1949.
* GTP => GMP. GTP + H2O <=> GMP + Diphosphate (R00426, EC 3.6.1.9). Catalysed by nucleoside triphosphate diphosphatase: Mflv_1949.
* UTP => UMP. UTP + H2O <=> UMP + Diphosphate (R00662, EC 3.6.1.9, 3.6.1.-). Catalysed by nucleoside triphosphate diphosphatase: Mflv_1949; nucleoside triphosphate pyrophosphatase: Mflv_4776.
* CTP => CMP. CTP + H2O <=> CMP + Diphosphate (R00515, EC 3.6.1.9, 3.6.1.-). Catalysed by nucleoside triphosphate diphosphatase: Mflv_1949; nucleoside triphosphate pyrophosphatase: Mflv_4776.
* Guanosine => Guanine. Guanosine + H2O <=> Guanine + D-Ribose (R01677, EC 3.2.2.1). Catalysed by purine nucleosidase: Mflv_4897.
* XTP => Xanthosine 5'-phosphate. XTP + H2O <=> Xanthosine 5'-phosphate + Diphosphate (R02720, EC 3.6.1.66). Catalysed by XTP/dITP diphosphohydrolase: Mflv_2359.
* dIDP <=> dITP. ATP + dIDP <=> ADP + dITP (R03530, EC 2.7.4.6). Catalysed by nucleoside-diphosphate kinase: Mflv_2633.
* dITP => 2'-Deoxyinosine 5'-phosphate. dITP + H2O <=> 2'-Deoxyinosine 5'-phosphate + Diphosphate (R03531, EC 3.6.1.66). Catalysed by XTP/dITP diphosphohydrolase: Mflv_2359.
* 2'-Deoxyinosine 5'-phosphate => Deoxyinosine. 2'-Deoxyinosine 5'-phosphate + H2O <=> Deoxyinosine + Orthophosphate (R12958, EC 3.1.3.5). Catalysed by 5'/3'-nucleotidase: Mflv_0948.
* Deoxyinosine <=> Hypoxanthine. Deoxyinosine + Orthophosphate <=> Hypoxanthine + 2-Deoxy-D-ribose 1-phosphate (R02748, EC 2.4.2.1). Catalysed by purine-nucleoside phosphorylase: Mflv_4828.
* IDP <=> ITP. ATP + IDP <=> ADP + ITP (R00722, EC 2.7.4.6). Catalysed by nucleoside-diphosphate kinase: Mflv_2633.
* dAMP <=> dADP. ATP + dAMP <=> ADP + dADP (R01547, EC 2.7.4.3). Catalysed by adenylate kinase: Mflv_5021.
* dAMP => Deoxyadenosine. dAMP + H2O <=> Deoxyadenosine + Orthophosphate (R02088, EC 3.1.3.5). Catalysed by 5'/3'-nucleotidase: Mflv_0948.
* Deoxyadenosine => Deoxyinosine. Deoxyadenosine + H2O <=> Deoxyinosine + Ammonia (R02556, EC 3.5.4.4). Catalysed by adenosine deaminase: Mflv_4841.
* Deoxyadenosine <=> Adenine. Deoxyadenosine + Orthophosphate <=> Adenine + 2-Deoxy-D-ribose 1-phosphate (R02557, EC 2.4.2.1). Catalysed by purine-nucleoside phosphorylase: Mflv_4828.

Modules complete in this genome:
* Adenine ribonucleotide biosynthesis, IMP => ADP,ATP (M00049)
* Guanine ribonucleotide biosynthesis, IMP => GDP,GTP (M00050)
* Pyrimidine ribonucleotide biosynthesis, UMP => UDP/UTP,CDP/CTP (M00052)
* Deoxyribonucleotide biosynthesis, ADP/GDP/CDP/UDP => dATP/dGTP/dCTP/dUTP (M00053)
* Pyrimidine deoxyribonucleotide biosynthesis, UDP => dTTP (M00938)
* Adenine ribonucleotide degradation, AMP => Urate (M00958)
